Generic genome-scale metabolic model of Homo sapiens (QuantitativeBiology/ai-hackathon-humangem), a genome-scale metabolic model of Homo sapiens: subsystems with one or two reactions

Alkaloids biosynthesis
1. Ecgonine Isomerase, Endoplasmatic Reticulum
   ecgonine <-> Pseudoecgonine  (endoplasmic reticulum)
   Evidence: PMID 8572717
2. pseudoecgonine-CoA transferase, endoplasmatic reticulum
   ATP + CoA + H+ + Pseudoecgonine -> AMP + PPi + pseudoecgonyl-CoA  (endoplasmic reticulum)
   Evidence: PMID 8572717

Vitamin C metabolism
1. D-Glucuronolactone:NAD+ Oxidoreductase, Mitochondrial, EC 1.2.1.88
   D-glucurono-6,3-lactone + 2 H2O + NAD+ -> D-glucarate + 3 H+ + NADH  (mitochondria)
   Genes: ALDH2 or ALDH1B1 or ALDH4A1
   Evidence: PMID 3779687
2. prostaglandin-F synthase (monodehydroascorbate), EC 1.1.1.188
   monodehydroascorbate -> dehydroascorbic acid + H+  (cytosol)
   Evidence: PMID 11160563

Fatty acid desaturation (odd-chain)
1. stearoyl-CoA 9-desaturase (heptadecanoyl-CoA), EC 1.14.19.1
   H+ + heptadecanoyl-CoA + NADPH + O2 -> (10Z)-heptadecenoyl-CoA + 2 H2O + NADP+  (cytosol)
   Genes: SCD or SCD5
2. stearoyl-CoA 9-desaturase (heptadecanoyl-CoA), EC 1.14.19.1
   H+ + heptadecanoyl-CoA + NADPH + O2 -> 9-heptadecenoyl-CoA + 2 H2O + NADP+  (cytosol)
   Genes: SCD or SCD5

Urea cycle
1. 4-aminobutanal to 1-pyrroline conversion
   4-aminobutanal <-> 1-pyrroline + H2O  (cytosol)
   Evidence: PMID 10047787, 7040832

Beta oxidation of odd-chain fatty acids (peroxisomal)
1. tricosanoyl-CoA oxidation
   10 CoA + 10 FAD + 10 H2O + 10 NAD+ + tricosanoyl-CoA -> 10 acetyl-CoA + 10 FADH2 + 10 H+ + 10 NADH + propanoyl-CoA  (peroxisome)
   Evidence: PMID 16756494

Glyoxylate and dicarboxylate metabolism
1. hydrogen-peroxide:hydrogen-peroxide oxidoreductase, EC 1.11.1.6
   2 H2O2 -> 2 H2O + O2  (peroxisome)
   Genes: CAT or ABTB2
   Evidence: PMID 12054464, 1657986

Vitamin B2 metabolism
1. FAD Diphosphatase, EC 3.6.1.-
   FAD + H2O -> AMP + FMN + 2 H+  (extracellular)
   Genes: NT5E
   Evidence: PMID 36309091 Closed in the default model.
2. Ferroxidase, EC 1.16.3.1
   4 Fe2+ + 4 H+ + O2 -> 4 Fe3+ + 2 H2O  (cytosol)
   Genes: HEPH
   Note: https://books.google.se/books/about/Advanced_Nutrition_and_Human_Metabolism.html?id=6CBrPX8oIX8C Sareen S. Gropper, Jack L. Smith, James L. Groff (2009) Advanced nutrition and human metabolism, Wadsworth cengage learning, 5th edition, page 472-476. Closed in the default model.

Triacylglycerol synthesis
1. Acyl-DHAP Reductase, EC 1.1.1.101
   acylglycerone-phosphate + H+ + NADPH -> NADP+ + lysophosphatidic acid  (peroxisome)
   Evidence: PMID 23026158, 15376627

Hippurate metabolism
1. benzoyl-CoA Formation
   ATP + benzoate + CoA -> AMP + PPi + benzoyl-CoA  (mitochondria)
   Evidence: PMID 20849615, 23342949
2. Hippurate (Benzoylglycinate) Formation
   glycine + benzoyl-CoA -> CoA + H+ + hippurate  (mitochondria)
   Evidence: PMID 20849615, 23342949

octane oxidation
1. MAR20017, EC 1.2.1.3, 1.2.1.48, 1.2.1.5
   H2O + NAD+ + octanal -> 2 H+ + NADH + octanoic acid  (cytosol)
   Genes: ALDH3B2 or ALDH3B2 or ALDH3B1 or ALDH3A2
2. MAR20061, EC 1.2.1.3, 1.2.1.48, 1.2.1.5
   H2O + NAD+ + octanal -> 2 H+ + NADH + octanoic acid  (endoplasmic reticulum)
   Genes: ALDH3A2

Toluene degradation
1. MAR20038, EC 1.2.1.7
   H2O + NADP+ + benzaldehyde -> benzoate + 2 H+ + NADPH  (cytosol)
   Genes: ALDH3B1 Closed in the default model.
2. MAR20039, EC 1.2.1.28
   H2O + NAD+ + benzaldehyde -> benzoate + 2 H+ + NADH  (cytosol)
   Genes: ALDH3B1 Closed in the default model.

Insect hormone biosynthesis
1. MAR20064, EC 1.2.1.94
   2-trans,6-trans-farnesal + H2O + NAD+ -> 2 H+ + NADH + (2E,6E)-farnesoate  (endoplasmic reticulum)
   Genes: ALDH3A2
2. MAR20065, EC 1.2.1.94
   2-trans,6-trans-farnesal + H2O + NAD+ -> 2 H+ + NADH + (2E,6E)-farnesoate  (cytosol)
   Genes: ALDH3A2

Fatty acid degradation
1. MAR20068, EC 1.1.1.-
   4-oxoretinol + NAD+ -> H+ + NADH + all-trans-4-oxoretinal  (cytosol)
   Genes: ADH1B Closed in the default model.